AGORA2 Salmonella enterica subsp enterica serovar Heidelberg str CFSAN00326: Glycerophospholipid metabolism (part 1 of 2)
Organism: Salmonella enterica subsp enterica serovar Heidelberg str CFSAN00326
189 reactions and 25 genes.

reaction | equation | compartment | EC | gene rule | PMID
AIHPDCOATA: 14-methyl-hexa-decanoyl-ACP[acyl-carrier-protein] transferase | 14-methyl-hexa-decanoyl-ACP + Coenzyme A <=> acyl carrier protein + fa12coa,Anteiso-C17:0 CoA Anteisoheptadecanoyl-CoA | cytosol | 2.3.1.180 | CFSAN00326_RS28830 | -
2MBCOATA: 2-methylbutanoyl-CoA[acyl-carrier-protein] transferase | 2-methylbutanoyl-CoA(4-) + acyl carrier protein <=> 2-methylbutanoyl-ACP,2-methylbutyryl-ACP + Coenzyme A | cytosol | 2.3.1.180 | CFSAN00326_RS28830 | -
AIPDCOATA: 12-methyl-tetra-decanoyl-ACP[acyl-carrier-protein] transferase | 12-methyl-tetra-decanoyl-ACP + Coenzyme A <=> acyl carrier protein + fa4coa,Anteiso-C15:0 CoA Anteisopentadecanoyl-CoA | cytosol | 2.3.1.180 | CFSAN00326_RS28830 | -
IBCOATA: 2-methylpropionyl-CoA[acyl-carrier-protein] transferase | acyl carrier protein + isobutyryl-CoA(4-) <=> 2-methylpropionyl-ACP,isobutyryl-ACP + Coenzyme A | cytosol | 2.3.1.180 | CFSAN00326_RS28830 | -
IHDCOATA: 14-methyl-pentadecanoyl-ACP[acyl-carrier-protein] transferase | 14-methyl-pentadecanoyl-ACP + Coenzyme A <=> acyl carrier protein + fa6coa,Iso-C16:0 CoA Isohexadecanoyl-CoA | cytosol | 2.3.1.180 | CFSAN00326_RS28830 | -
IHPDCOATA: 15-methyl-hexa-decanoyl-ACP[acyl-carrier-protein] transferase | 15-methyl-hexa-decanoyl-ACP + Coenzyme A <=> acyl carrier protein + fa11coa, Iso-C17:0 CoA Isoheptadecanoyl-CoA | cytosol | 2.3.1.180 | CFSAN00326_RS28830 | -
IPDCOATA: 13-methyl-tetra-decanoyl-ACP[acyl-carrier-protein] transferase | 13-methyl-tetra-decanoyl-ACP + Coenzyme A <=> acyl carrier protein + fa3coa,Iso-C15:0 CoA Isopentadecanoyl-CoA | cytosol | 2.3.1.180 | CFSAN00326_RS28830 | -
ITDCOATA: 12-methyl-tridecanoyl-ACP[acyl-carrier-protein] transferase | 12-methyl-tridecanoyl-ACP + Coenzyme A <=> acyl carrier protein + fa1coa,Iso-C14:0 CoA Isotetradecanoyl-CoA | cytosol | 2.3.1.180 | CFSAN00326_RS28830 | -
IVCOATA: 3-methylbutanoyl-CoA[acyl-carrier-protein] transferase | acyl carrier protein + Isovaleryl-CoA <=> 3-methylbutanoyl-ACP,isovaleryl-ACP + Coenzyme A | cytosol | 2.3.1.180 | CFSAN00326_RS28830 | -
PMTCOATA: hexadecanoyl-ACP[acyl-carrier-protein] transferase | Coenzyme A + Palmitoyl-ACP (n-C16:0ACP) <=> acyl carrier protein + Palmitoyl-CoA (n-C16:0CoA) | cytosol | 2.3.1.180 | CFSAN00326_RS28830 | -
STCOATA: stearyl-ACP[acyl-carrier-protein] transferase | Coenzyme A + Octadecanoyl-ACP (n-C18:0ACP) <=> acyl carrier protein + Stearoyl-CoA (n-C18:0CoA) | cytosol | 2.3.1.180 | CFSAN00326_RS28830 | -
TDCOATA: tetradecanoyl-ACP[acyl-carrier-protein] transferase | Coenzyme A + Myristoyl-ACP (n-C14:0ACP) <=> acyl carrier protein + Tetradecanoyl-CoA (n-C14:0CoA) | cytosol | 2.3.1.180 | CFSAN00326_RS28830 | -
ACOAAGPAT140: myristoyl-1-acylglycerol-3-phosphate O-acyltransferase | 1-tetradecanoyl-sn-glycerol 3-phosphate + Tetradecanoyl-CoA (n-C14:0CoA) => Coenzyme A + 1,2-ditetradecanoyl-sn-glycerol 3-phosphate | cytosol | 2.3.1.51 | CFSAN00326_RS32935 | -
DASYN140: CDP-diacylglycerol synthetase (n-C14:0) | CTP + proton + 1,2-ditetradecanoyl-sn-glycerol 3-phosphate => CDP-1,2-ditetradecanoylglycerol + Diphosphate | cytosol | 2.7.7.41 | CFSAN00326_RS26985 | -
CDAPPA140: CDP-Diacylglycerol pyrophostatase (n-C14:0) | CDP-1,2-ditetradecanoylglycerol + Water => CMP + 2 proton + 1,2-ditetradecanoyl-sn-glycerol 3-phosphate | cytosol | 3.6.1.26 | CFSAN00326_RS29355 | -
PGSA140: Phosphatidylglycerol synthase (n-C14:0) | CDP-1,2-ditetradecanoylglycerol + Glycerol 3-phosphate => CMP + proton + Phosphatidylglycerophosphate (ditetradecanoyl, n-C14:0) | cytosol | 2.7.8.5 | CFSAN00326_RS33830 | -
PGPP140: phosphatidylglycerol phosphate phosphatase (n-C14:0) | Water + Phosphatidylglycerophosphate (ditetradecanoyl, n-C14:0) => Phosphatidylglycerol (ditetradecanoyl, n-C14:0) + hydrogenphosphate | cytosol | 3.1.3.27 | CFSAN00326_RS45370 or CFSAN00326_RS43365 | -
CLPNS140: myristoyl-cardiolipin synthase | 2 Phosphatidylglycerol (ditetradecanoyl, n-C14:0) <=> cardiolipin (tetratetradecanoyl, n-C14:0) + Glycerol | cytosol | 2.7.8.- | CFSAN00326_RS35725 | -
CLPNS160: palmitoyl-cardiolipin synthase | 2 Phosphatidylglycerol (dihexadecanoyl, n-C16:0) <=> cardiolipin (tetrahexadecanoyl, n-C16:0) + Glycerol | cytosol | 2.7.8.- | CFSAN00326_RS35725 | -
CLPNS180: stearoyl-cardiolipin synthase | 2 Phosphatidylglycerol (dioctadecanoyl, n-C18:0) <=> cardiolipin (tetraoctadecanoyl, n-C18:0) + Glycerol | cytosol | 2.7.8.- | CFSAN00326_RS35725 | -
CLPNSAI15: anteisopentadecanoyl-cardiolipin synthase | 2 Phosphatidylglycerol (12-methyl-tetradecanoyl, anteiso-C15) <=> cardiolipin (12-methyl-tetradecanoyl, anteiso-C15) + Glycerol | cytosol | 2.7.8.- | CFSAN00326_RS35725 | -
CLPNSAI17: anteisoheptadecanoyl-cardiolipin synthase | 2 Phosphatidylglycerol (14-methyl-hexadecanoyl, anteiso-C17) <=> cardiolipin (14-methyl-hexadecanoyl, anteiso-C17) + Glycerol | cytosol | 2.7.8.- | CFSAN00326_RS35725 | -
CLPNSI14: isotetradecanoyl-cardiolipin synthase | 2 Phosphatidylglycerol (12-methyltridecanoyl, iso-C14) <=> cardiolipin (12-methyl-tridecanoyl, iso-C14) + Glycerol | cytosol | 2.7.8.- | CFSAN00326_RS35725 | -
CLPNSI15: isopentadecanoyl-cardiolipin synthase | 2 Phosphatidylglycerol (13-methyltetradecanoyl, iso-C15) <=> cardiolipin (13-methyl-tetradecanoyl, iso-C15) + Glycerol | cytosol | 2.7.8.- | CFSAN00326_RS35725 | -
CLPNSI16: isohexadecanoyl-cardiolipin synthase | 2 Phosphatidylglycerol (14-methylpentadecanoyl, iso-C16) <=> cardiolipin (14-methyl-pentadecanoyl, iso-C16) + Glycerol | cytosol | 2.7.8.- | CFSAN00326_RS35725 | -
CLPNSI17: isoheptadecanoyl-cardiolipin synthase | 2 Phosphatidylglycerol (15-methyl-hexadecanoyl, iso-C17) <=> cardiolipin (15-methyl-hexadecanoyl, iso-C17) + Glycerol | cytosol | 2.7.8.- | CFSAN00326_RS35725 | -
GLYCDx: Glycerol dehydrogenase | Glycerol + Nicotinamide adenine dinucleotide => glycerone + proton + Nicotinamide adenine dinucleotide - reduced | cytosol | 1.1.1.6 | CFSAN00326_RS44495 or CFSAN00326_RS30395 or CFSAN00326_RS29135 | -
GLYK: Glycerol Kinase | ATP + Glycerol => ADP + Glycerol 3-phosphate + proton | cytosol | 2.7.1.30 | CFSAN00326_RS29250 | -
G3PAT120: glycerol-3-phosphate acyltransferase (C12:0) | Dodecanoyl-ACP (n-C12:0ACP) + Glycerol 3-phosphate => 1-acyl-sn-glycerol 3-phosphate(2-) + acyl carrier protein | cytosol | 2.3.1.15 | CFSAN00326_RS39420 or (CFSAN00326_RS33105 and CFSAN00326_RS28820) | -
AGPAT120: 1-tetradecanoyl-sn-glycerol 3-phosphate O-acyltransferase (n-C12:0) | 1-acyl-sn-glycerol 3-phosphate(2-) + Dodecanoyl-ACP (n-C12:0ACP) => acyl carrier protein + 1,2-didodecanoyl-sn-glycerol 3-phosphate | cytosol | 2.3.1.51 | CFSAN00326_RS32935 | -
DASYN120: CDP-diacylglycerol synthetase (n-C12:0) | CTP + proton + 1,2-didodecanoyl-sn-glycerol 3-phosphate => CDP-1,2-didodecanoylglycerol + Diphosphate | cytosol | 2.7.7.41 | CFSAN00326_RS26985 | -
CDAPPA120: CDP-Diacylglycerol pyrophostatase (n-C12:0) | CDP-1,2-didodecanoylglycerol + Water => CMP + 2 proton + 1,2-didodecanoyl-sn-glycerol 3-phosphate | cytosol | 3.6.1.26 | CFSAN00326_RS29355 | -
PGSA120: Phosphatidylglycerol synthase (n-C12:0) | CDP-1,2-didodecanoylglycerol + Glycerol 3-phosphate => CMP + proton + Phosphatidylglycerophosphate (didodecanoyl, n-C12:0) | cytosol | 2.7.8.5 | CFSAN00326_RS33830 | -
PGPP120: phosphatidylglycerol phosphate phosphatase (n-C14:0) | Water + Phosphatidylglycerophosphate (didodecanoyl, n-C12:0) => Phosphatidylglycerol (didodecanoyl, n-C12:0) + hydrogenphosphate | cytosol | 3.1.3.27 | CFSAN00326_RS45370 or CFSAN00326_RS43365 | -
PSSA120: Phosphatidylserine syntase (n-C12:0) | CDP-1,2-didodecanoylglycerol + L-serine => CMP + proton + phosphatidylserine (didodecanoyl, n-C12:0) | cytosol | 2.7.8.8 | CFSAN00326_RS41185 | -
PSD120: Phosphatidylserine decarboxylase (n-C12:0) | proton + phosphatidylserine (didodecanoyl, n-C12:0) => Carbon dioxide + phosphatidylethanolamine (didodecanoyl, n-C12:0) | cytosol | 4.1.1.65 | CFSAN00326_RS26585 | -
LPLIPAL1A120: Lysophospholipase L1 (2-acylglycerophosphotidate, n-C12:0) | 1-acyl-sn-glycerol 3-phosphate(2-) + Water => laurate + Glycerol 3-phosphate + proton | cytosol | 3.1.1.5 | CFSAN00326_RS24600 | -
G3PAT140: glycerol-3-phosphate acyltransferase (C14:0) | Glycerol 3-phosphate + Myristoyl-ACP (n-C14:0ACP) => 1-tetradecanoyl-sn-glycerol 3-phosphate + acyl carrier protein | cytosol | 2.3.1.15 | CFSAN00326_RS39420 or (CFSAN00326_RS28820 and CFSAN00326_RS33105) | -
AGPAT140: 1-tetradecanoyl-sn-glycerol 3-phosphate O-acyltransferase (n-C14:0) | 1-tetradecanoyl-sn-glycerol 3-phosphate + Myristoyl-ACP (n-C14:0ACP) => acyl carrier protein + 1,2-ditetradecanoyl-sn-glycerol 3-phosphate | cytosol | 2.3.1.51 | CFSAN00326_RS32935 | -
LPLIPAL1A140: Lysophospholipase L1 (2-acylglycerophosphotidate, n-C14:0) | 1-tetradecanoyl-sn-glycerol 3-phosphate + Water => Glycerol 3-phosphate + proton + tetradecanoate (n-C14:0) | cytosol | 3.1.1.5 | CFSAN00326_RS24600 | -
G3PAT141: glycerol-3-phosphate acyltransferase (C14:1) | Glycerol 3-phosphate + cis-tetradec-7-enoyl-[acyl-carrier protein] (n-C14:1) => 1-tetradec-7-enoyl-sn-glycerol 3-phosphate + acyl carrier protein | cytosol | 2.3.1.15 | CFSAN00326_RS39420 or (CFSAN00326_RS28820 and CFSAN00326_RS33105) | -
AGPAT141: 1-tetradec-7-enoyl-sn-glycerol 3-phosphate O-acyltransferase (n-C14:1) | 1-tetradec-7-enoyl-sn-glycerol 3-phosphate + cis-tetradec-7-enoyl-[acyl-carrier protein] (n-C14:1) => acyl carrier protein + 1,2-ditetradec-7-enoyl-sn-glycerol 3-phosphate | cytosol | 2.3.1.51 | CFSAN00326_RS32935 | -
DASYN141: CDP-diacylglycerol synthetase (n-C14:1) | CTP + proton + 1,2-ditetradec-7-enoyl-sn-glycerol 3-phosphate => CDP-1,2-ditetradec-7-enoylglycerol + Diphosphate | cytosol | 2.7.7.41 | CFSAN00326_RS26985 | -
CDAPPA141: CDP-Diacylglycerol pyrophostatase (n-C14:1) | CDP-1,2-ditetradec-7-enoylglycerol + Water => CMP + 2 proton + 1,2-ditetradec-7-enoyl-sn-glycerol 3-phosphate | cytosol | 3.6.1.26 | CFSAN00326_RS29355 | -
PGSA141: Phosphatidylglycerol synthase (n-C14:1) | CDP-1,2-ditetradec-7-enoylglycerol + Glycerol 3-phosphate => CMP + proton + Phosphatidylglycerophosphate (ditetradec-7-enoyl, n-C14:1) | cytosol | 2.7.8.5 | CFSAN00326_RS33830 | -
PGPP141: phosphatidylglycerol phosphate phosphatase (n-C14:1) | Water + Phosphatidylglycerophosphate (ditetradec-7-enoyl, n-C14:1) => Phosphatidylglycerol (ditetradec-7-enoyl, n-C14:1) + hydrogenphosphate | cytosol | 3.1.3.27 | CFSAN00326_RS45370 or CFSAN00326_RS43365 | -
PSSA141: Phosphatidylserine syntase (n-C14:1) | CDP-1,2-ditetradec-7-enoylglycerol + L-serine => CMP + proton + phosphatidylserine (ditetradec-7-enoyl, n-C14:1) | cytosol | 2.7.8.8 | CFSAN00326_RS41185 | -
PSD141: Phosphatidylserine decarboxylase (n-C14:1) | proton + phosphatidylserine (ditetradec-7-enoyl, n-C14:1) => Carbon dioxide + phosphatidylethanolamine (ditetradec-7-enoyl, n-C14:1) | cytosol | 4.1.1.65 | CFSAN00326_RS26585 | -
LPLIPAL1A141: Lysophospholipase L1 (2-acylglycerophosphotidate, n-C14:1) | 1-tetradec-7-enoyl-sn-glycerol 3-phosphate + Water => Glycerol 3-phosphate + proton + tetradecenoate (n-C14:1) | cytosol | 3.1.1.5 | CFSAN00326_RS24600 | -
G3PAT160: glycerol-3-phosphate acyltransferase (C16:0) | Glycerol 3-phosphate + Palmitoyl-ACP (n-C16:0ACP) => 1-hexadecanoyl-sn-glycerol 3-phosphate + acyl carrier protein | cytosol | 2.3.1.15 | CFSAN00326_RS39420 or (CFSAN00326_RS28820 and CFSAN00326_RS33105) | -
ACOAAGPAT160: palmitoyl-1-acylglycerol-3-phosphate O-acyltransferase | 1-hexadecanoyl-sn-glycerol 3-phosphate + Palmitoyl-CoA (n-C16:0CoA) => Coenzyme A + 1,2-dihexadecanoyl-sn-glycerol 3-phosphate | cytosol | 2.3.1.51 | CFSAN00326_RS32935 | -
DASYN160: CDP-diacylglycerol synthetase (n-C16:0) | CTP + proton + 1,2-dihexadecanoyl-sn-glycerol 3-phosphate => CDP-1,2-dihexadecanoylglycerol + Diphosphate | cytosol | 2.7.7.41 | CFSAN00326_RS26985 | -
CDAPPA160: CDP-Diacylglycerol pyrophostatase (n-C16:0) | CDP-1,2-dihexadecanoylglycerol + Water => CMP + 2 proton + 1,2-dihexadecanoyl-sn-glycerol 3-phosphate | cytosol | 3.6.1.26 | CFSAN00326_RS29355 | -
PGSA160: Phosphatidylglycerol synthase (n-C16:0) | CDP-1,2-dihexadecanoylglycerol + Glycerol 3-phosphate => CMP + proton + Phosphatidylglycerophosphate (dihexadecanoyl, n-C16:0) | cytosol | 2.7.8.5 | CFSAN00326_RS33830 | -
PGPP160: phosphatidylglycerol phosphate phosphatase (n-C16:0) | Water + Phosphatidylglycerophosphate (dihexadecanoyl, n-C16:0) => Phosphatidylglycerol (dihexadecanoyl, n-C16:0) + hydrogenphosphate | cytosol | 3.1.3.27 | CFSAN00326_RS45370 or CFSAN00326_RS43365 | -
PSSA160: Phosphatidylserine syntase (n-C16:0) | CDP-1,2-dihexadecanoylglycerol + L-serine => CMP + proton + phosphatidylserine (dihexadecanoyl, n-C16:0) | cytosol | 2.7.8.8 | CFSAN00326_RS41185 | -
PSD160: Phosphatidylserine decarboxylase (n-C16:0) | proton + phosphatidylserine (dihexadecanoyl, n-C16:0) => Carbon dioxide + phosphatidylethanolamine (dihexadecanoyl, n-C16:0) | cytosol | 4.1.1.65 | CFSAN00326_RS26585 | -
AGPAT160: 1-hexadecanoyl-sn-glycerol 3-phosphate O-acyltransferase (n-C16:0) | 1-hexadecanoyl-sn-glycerol 3-phosphate + Palmitoyl-ACP (n-C16:0ACP) => acyl carrier protein + 1,2-dihexadecanoyl-sn-glycerol 3-phosphate | cytosol | 2.3.1.51 | CFSAN00326_RS32935 | -
LPLIPAL1A160: Lysophospholipase L1 (2-acylglycerophosphotidate, n-C16:0) | 1-hexadecanoyl-sn-glycerol 3-phosphate + Water => Glycerol 3-phosphate + proton + Hexadecanoate (n-C16:0) | cytosol | 3.1.1.5 | CFSAN00326_RS24600 | -
G3PAT161: glycerol-3-phosphate acyltransferase (C16:1) | Glycerol 3-phosphate + cis-hexadec-9-enoyl-[acyl-carrier protein] (n-C16:1) => 1-hexadec-9-enoyl-sn-glycerol 3-phosphate + acyl carrier protein | cytosol | 2.3.1.15 | CFSAN00326_RS39420 or (CFSAN00326_RS33105 and CFSAN00326_RS28820) | -
AGPAT161: 1-hexadec-7-enoyl-sn-glycerol 3-phosphate O-acyltransferase (n-C16:1) | 1-hexadec-9-enoyl-sn-glycerol 3-phosphate + cis-hexadec-9-enoyl-[acyl-carrier protein] (n-C16:1) => acyl carrier protein + 1,2-dihexadec-9-enoyl-sn-glycerol 3-phosphate | cytosol | 2.3.1.51 | CFSAN00326_RS32935 | -
DASYN161: CDP-diacylglycerol synthetase (n-C16:1) | CTP + proton + 1,2-dihexadec-9-enoyl-sn-glycerol 3-phosphate => CDP-1,2-dihexadec-9-enoylglycerol + Diphosphate | cytosol | 2.7.7.41 | CFSAN00326_RS26985 | -
CDAPPA161: CDP-Diacylglycerol pyrophostatase (n-C16:1) | CDP-1,2-dihexadec-9-enoylglycerol + Water => CMP + 2 proton + 1,2-dihexadec-9-enoyl-sn-glycerol 3-phosphate | cytosol | 3.6.1.26 | CFSAN00326_RS29355 | -
PGSA161: Phosphatidylglycerol synthase (n-C16:1) | CDP-1,2-dihexadec-9-enoylglycerol + Glycerol 3-phosphate => CMP + proton + Phosphatidylglycerophosphate (dihexadec-9-enoyl, n-C16:1) | cytosol | 2.7.8.5 | CFSAN00326_RS33830 | -
PGPP161: phosphatidylglycerol phosphate phosphatase (n-C16:1) | Water + Phosphatidylglycerophosphate (dihexadec-9-enoyl, n-C16:1) => Phosphatidylglycerol (dihexadec-9-enoyl, n-C16:1) + hydrogenphosphate | cytosol | 3.1.3.27 | CFSAN00326_RS45370 or CFSAN00326_RS43365 | -
PSSA161: Phosphatidylserine syntase (n-C16:1) | CDP-1,2-dihexadec-9-enoylglycerol + L-serine => CMP + proton + phosphatidylserine (dihexadec-9-enoyl, n-C16:1) | cytosol | 2.7.8.8 | CFSAN00326_RS41185 | -
PSD161: Phosphatidylserine decarboxylase (n-C16:1) | proton + phosphatidylserine (dihexadec-9-enoyl, n-C16:1) => Carbon dioxide + phosphatidylethanolamine (dihexadec-9enoyl, n-C16:1) | cytosol | 4.1.1.65 | CFSAN00326_RS26585 | -
LPLIPAL1A161: Lysophospholipase L1 (2-acylglycerophosphotidate, n-C16:1) | 1-hexadec-9-enoyl-sn-glycerol 3-phosphate + Water => Glycerol 3-phosphate + proton + Hexadecenoate (n-C16:1) | cytosol | 3.1.1.5 | CFSAN00326_RS24600 | -
G3PAT180: glycerol-3-phosphate acyltransferase (C18:0) | Glycerol 3-phosphate + Octadecanoyl-ACP (n-C18:0ACP) => 1-octadecanoyl-sn-glycerol 3-phosphate + acyl carrier protein | cytosol | 2.3.1.15 | CFSAN00326_RS39420 or (CFSAN00326_RS28820 and CFSAN00326_RS33105) | -
ACOAAGPAT180: stearoyl-1-acylglycerol-3-phosphate O-acyltransferase | 1-octadecanoyl-sn-glycerol 3-phosphate + Stearoyl-CoA (n-C18:0CoA) => Coenzyme A + 1,2-dioctadecanoyl-sn-glycerol 3-phosphate | cytosol | 2.3.1.51 | CFSAN00326_RS32935 | -
DASYN180: CDP-diacylglycerol synthetase (n-C18:0) | CTP + proton + 1,2-dioctadecanoyl-sn-glycerol 3-phosphate => CDP-1,2-dioctadecanoylglycerol + Diphosphate | cytosol | 2.7.7.41 | CFSAN00326_RS26985 | -
CDAPPA180: CDP-Diacylglycerol pyrophostatase (n-C18:0) | CDP-1,2-dioctadecanoylglycerol + Water => CMP + 2 proton + 1,2-dioctadecanoyl-sn-glycerol 3-phosphate | cytosol | 3.6.1.26 | CFSAN00326_RS29355 | -
PGSA180: Phosphatidylglycerol synthase (n-C18:0) | CDP-1,2-dioctadecanoylglycerol + Glycerol 3-phosphate => CMP + proton + Phosphatidylglycerophosphate (dioctadecanoyl, n-C18:0) | cytosol | 2.7.8.5 | CFSAN00326_RS33830 | -
PGPP180: phosphatidylglycerol phosphate phosphatase (n-C18:0) | Water + Phosphatidylglycerophosphate (dioctadecanoyl, n-C18:0) => Phosphatidylglycerol (dioctadecanoyl, n-C18:0) + hydrogenphosphate | cytosol | 3.1.3.27 | CFSAN00326_RS45370 or CFSAN00326_RS43365 | -
PSSA180: Phosphatidylserine syntase (n-C18:0) | CDP-1,2-dioctadecanoylglycerol + L-serine => CMP + proton + phosphatidylserine (dioctadecanoyl, n-C18:0) | cytosol | 2.7.8.8 | CFSAN00326_RS41185 | -
PSD180: Phosphatidylserine decarboxylase (n-C18:0) | proton + phosphatidylserine (dioctadecanoyl, n-C18:0) => Carbon dioxide + phosphatidylethanolamine (dioctadecanoyl, n-C18:0) | cytosol | 4.1.1.65 | CFSAN00326_RS26585 | -
AGPAT180: 1-octadecanoyl-sn-glycerol 3-phosphate O-acyltransferase (n-C18:0) | 1-octadecanoyl-sn-glycerol 3-phosphate + Octadecanoyl-ACP (n-C18:0ACP) => acyl carrier protein + 1,2-dioctadecanoyl-sn-glycerol 3-phosphate | cytosol | 2.3.1.51 | CFSAN00326_RS32935 | -
LPLIPAL1A180: Lysophospholipase L1 (2-acylglycerophosphotidate, n-C18:0) | 1-octadecanoyl-sn-glycerol 3-phosphate + Water => Glycerol 3-phosphate + proton + octadecanoate (n-C18:0) | cytosol | 3.1.1.5 | CFSAN00326_RS24600 | -
G3PAT181: glycerol-3-phosphate acyltransferase (C18:1) | Glycerol 3-phosphate + cis-octadec-11-enoyl-[acyl-carrier protein] (n-C18:1) => 1-octadec-11-enoyl-sn-glycerol 3-phosphate + acyl carrier protein | cytosol | 2.3.1.15 | CFSAN00326_RS39420 or (CFSAN00326_RS28820 and CFSAN00326_RS33105) | -
AGPAT181: 1-octadec-7-enoyl-sn-glycerol 3-phosphate O-acyltransferase (n-C18:1) | 1-octadec-11-enoyl-sn-glycerol 3-phosphate + cis-octadec-11-enoyl-[acyl-carrier protein] (n-C18:1) => acyl carrier protein + 1,2-dioctadec-11-enoyl-sn-glycerol 3-phosphate | cytosol | 2.3.1.51 | CFSAN00326_RS32935 | -
DASYN181: CDP-diacylglycerol synthetase (n-C18:1) | CTP + proton + 1,2-dioctadec-11-enoyl-sn-glycerol 3-phosphate => CDP-1,2-dioctadec-11-enoylglycerol + Diphosphate | cytosol | 2.7.7.41 | CFSAN00326_RS26985 | -
CDAPPA181: CDP-Diacylglycerol pyrophostatase (n-C18:1) | CDP-1,2-dioctadec-11-enoylglycerol + Water => CMP + 2 proton + 1,2-dioctadec-11-enoyl-sn-glycerol 3-phosphate | cytosol | 3.6.1.26 | CFSAN00326_RS29355 | -
PGSA181: Phosphatidylglycerol synthase (n-C18:1) | CDP-1,2-dioctadec-11-enoylglycerol + Glycerol 3-phosphate => CMP + proton + Phosphatidylglycerophosphate (dioctadec-11-enoyl, n-C18:1) | cytosol | 2.7.8.5 | CFSAN00326_RS33830 | -
PGPP181: phosphatidylglycerol phosphate phosphatase (n-C18:1) | Water + Phosphatidylglycerophosphate (dioctadec-11-enoyl, n-C18:1) => Phosphatidylglycerol (dioctadec-11-enoyl, n-C18:1) + hydrogenphosphate | cytosol | 3.1.3.27 | CFSAN00326_RS45370 or CFSAN00326_RS43365 | -
PSSA181: Phosphatidylserine syntase (n-C18:1) | CDP-1,2-dioctadec-11-enoylglycerol + L-serine => CMP + proton + phosphatidylserine (dioctadec-11-enoyl, n-C18:1) | cytosol | 2.7.8.8 | CFSAN00326_RS41185 | -
PSD181: Phosphatidylserine decarboxylase (n-C18:1) | proton + phosphatidylserine (dioctadec-11-enoyl, n-C18:1) => Carbon dioxide + phosphatidylethanolamine (dioctadec-11-enoyl, n-C18:1) | cytosol | 4.1.1.65 | CFSAN00326_RS26585 | -
LPLIPAL1A181: Lysophospholipase L1 (2-acylglycerophosphotidate, n-C18:1) | 1-octadec-11-enoyl-sn-glycerol 3-phosphate + Water => Glycerol 3-phosphate + proton + octadecenoate (n-C18:1) | cytosol | 3.1.1.5 | CFSAN00326_RS24600 | -
G3PATAI15: anteisopentadecanoyl-glycerol-3-phosphate O-acyltransferase | fa4coa,Anteiso-C15:0 CoA Anteisopentadecanoyl-CoA + Glycerol 3-phosphate + proton => 1-anteisopentadecanoyl-sn-glycerol 3-phosphate (12-methyl-tetradecanoyl, anteiso-C15) + Coenzyme A | cytosol | 2.3.1.15 | CFSAN00326_RS39420 or (CFSAN00326_RS28820 and CFSAN00326_RS33105) | -
ACOAAGPATAI15: anteisopentadecanoyl-1-acylglycerol-3-phosphate O-acyltransferase | 1-anteisopentadecanoyl-sn-glycerol 3-phosphate (12-methyl-tetradecanoyl, anteiso-C15) + fa4coa,Anteiso-C15:0 CoA Anteisopentadecanoyl-CoA => Coenzyme A + proton + 1,2-dianteisopentadecanoyl-sn-glycerol 3-phosphate (12-methyl-tetradecanoyl, anteiso-C15) | cytosol | 2.3.1.51 | CFSAN00326_RS32935 | -
DASYNAI15: anteisopentadecanoyl-phosphatidate cytidylyltransferase | CTP + proton + 1,2-dianteisopentadecanoyl-sn-glycerol 3-phosphate (12-methyl-tetradecanoyl, anteiso-C15) => CDP-1,2-dianteisopentadecanoylglycerol (12-methyl-tetradecanoyl, anteiso-C15) + Diphosphate | cytosol | 2.7.7.41 | CFSAN00326_RS26985 | -
PGSAAI15: anteisopentadecanoyl-CDPdiacylglycerolsn-glycerol-3-phosphate 3-phosphatidyltransferase | CDP-1,2-dianteisopentadecanoylglycerol (12-methyl-tetradecanoyl, anteiso-C15) + Glycerol 3-phosphate => CMP + proton + Phosphatidylglycerophosphate (12-methyl-tetradecanoyl, anteiso-C15) | cytosol | 2.7.8.5 | CFSAN00326_RS33830 | -
PGPPAI15: anteisopentadecanoyl-Phosphatidylglycerophosphate phosphohydrolase | Water + Phosphatidylglycerophosphate (12-methyl-tetradecanoyl, anteiso-C15) => Phosphatidylglycerol (12-methyl-tetradecanoyl, anteiso-C15) + hydrogenphosphate | cytosol | 3.1.3.27 | CFSAN00326_RS45370 or CFSAN00326_RS43365 | -
PSSAAI15: anteisopentadecanoyl-CDPdiacylglycerol-serine O-phosphatidyltransferase | CDP-1,2-dianteisopentadecanoylglycerol (12-methyl-tetradecanoyl, anteiso-C15) + L-serine => CMP + proton + Phosphatidylserine (12-methyl-tetradecanoyl, anteiso-C15) | cytosol | 2.7.8.8 | CFSAN00326_RS41185 | -
PSDAI15: anteisopentadecanoyl-phosphatidylserine decarboxylase | proton + Phosphatidylserine (12-methyl-tetradecanoyl, anteiso-C15) => Carbon dioxide + Phosphatidylethanolamine (12-methyl-tetradecanoyl, anteiso-C15) | cytosol | 4.1.1.65 | CFSAN00326_RS26585 | -
G3PATAI17: anteisoheptadecanoyl-glycerol-3-phosphate O-acyltransferase | fa12coa,Anteiso-C17:0 CoA Anteisoheptadecanoyl-CoA + Glycerol 3-phosphate => 1-anteisoheptadecanoyl-sn-glycerol 3-phosphate (14-methyl-hexadecanoyl, anteiso-C17) + Coenzyme A | cytosol | 2.3.1.15 | CFSAN00326_RS39420 or (CFSAN00326_RS33105 and CFSAN00326_RS28820) | -
ACOAAGPATAI17: anteisoheptadecanoyl-1-acylglycerol-3-phosphate O-acyltransferase | 1-anteisoheptadecanoyl-sn-glycerol 3-phosphate (14-methyl-hexadecanoyl, anteiso-C17) + fa12coa,Anteiso-C17:0 CoA Anteisoheptadecanoyl-CoA => Coenzyme A + 1,2-dianteisoheptadecanoyl-sn-glycerol 3-phosphate (14-methyl-hexadecanoyl, anteiso-C17) | cytosol | 2.3.1.51 | CFSAN00326_RS32935 | -
DASYNAI17: anteisoheptadecanoyl-phosphatidate cytidylyltransferase | CTP + proton + 1,2-dianteisoheptadecanoyl-sn-glycerol 3-phosphate (14-methyl-hexadecanoyl, anteiso-C17) => CDP-1,2-dianteisoheptadecanoylglycerol (14-methyl-hexadecanoyl, anteiso-C17) + Diphosphate | cytosol | 2.7.7.41 | CFSAN00326_RS26985 | -
PGSAAI17: anteisoheptadecanoyl-CDPdiacylglycerolsn-glycerol-3-phosphate 3-phosphatidyltransferase | CDP-1,2-dianteisoheptadecanoylglycerol (14-methyl-hexadecanoyl, anteiso-C17) + Glycerol 3-phosphate => CMP + proton + Phosphatidylglycerophosphate (14-methyl-hexadecanoyl, anteiso-C17) | cytosol | 2.7.8.5 | CFSAN00326_RS33830 | -